Gut microbiome atlas model msp_1286: Pyrimidine metabolism
Organism: [Acidaminococcus] sp. CAG:917 (metagenomic species pangenome msp_1286)
39 reactions.
The model file names no subsystems; reactions are grouped by the subsystem or pathway that their identifiers have in BiGG, VMH, KEGG or MetaCyc, so a group may be only a fragment of its pathway.

- H2O + CMP → Phosphate + H+ + Cytidine in the cytosol. Cytidine-5'-monophosphate phosphohydrolase (EC 3.1.3.5, 3.1.3.5), no gene assigned.
- ATP + Cytidine → ADP + CMP in the cytosol. ATP:cytidine 5'-phosphotransferase (EC 2.7.1.48), no gene assigned.
- UTP + Cytidine → UDP + CMP in the cytosol. UTP:cytidine 5'-phosphotransferase (EC 2.7.1.48), no gene assigned.
- GTP + Cytidine → GDP + CMP in the cytosol. GTP:cytidine 5'-phosphotransferase (EC 2.7.1.48), no gene assigned.
- ITP + Cytidine → CMP + IDP in the cytosol. ITP:cytidine 5'-phosphotransferase (EC 2.7.1.48), no gene assigned.
- H2O + H+ + Cytidine → NH3 + Uridine in the cytosol. Cytidine aminohydrolase (EC 3.5.4.5), no gene assigned.
- ATP + Uridine → ADP + UMP in the cytosol. ATP:uridine 5'-phosphotransferase (EC 2.7.1.48), no gene assigned.
- ATP + UMP ⇌ ADP + UDP in the cytosol. ATP:nucleoside-phosphate phosphotransferase (EC 2.7.4.4, 2.7.4.14, 2.7.4.22, 2.7.4.-), no gene assigned.
- H2O + UMP → Phosphate + H+ + Uridine in the cytosol. Uridine 5'-monophosphate phosphohydrolase (EC 3.1.3.5, 3.1.3.5), no gene assigned.
- UTP + Uridine → UDP + UMP in the cytosol. UTP:uridine 5'-phosphotransferase (EC 2.7.1.48), no gene assigned.
- H+ + Orotidylic acid ⇌ CO2 + UMP in the cytosol. Orotidine-5'-phosphate carboxy-lyase (EC 4.1.1.23), no gene assigned.
- GTP + Uridine → GDP + UMP in the cytosol. GTP:uridine 5'-phosphotransferase (EC 2.7.1.48), no gene assigned.
- ITP + Uridine → IDP + UMP in the cytosol. ITP:uridine 5'-phosphotransferase (EC 2.7.1.48), no gene assigned.
- Phosphate + H+ + Uridine ⇌ Uracil + Ribose 1-phosphate in the cytosol. Uridine:orthophosphate ribosyltransferase (EC 2.4.2.2, 2.4.2.3), no gene assigned.
- Uracil + PRPP → PPi + UMP in the cytosol. UMP:pyrophosphate phosphoribosyltransferase (EC 2.4.2.9), no gene assigned.
- Phosphate + H+ + Deoxyuridine ⇌ Uracil + deoxyribose-1-phosphate in the cytosol. deoxyuridine:orthophosphate 2-deoxy-D-ribosyltransferase (EC 2.4.2.1, 2.4.2.4, 2.4.2.23, 2.4.2.2), no gene assigned.
- Phosphate + H+ + Thymidine ⇌ Thymine + deoxyribose-1-phosphate in the cytosol. Thymidine:orthophosphate deoxyribosyltransferase (EC 2.4.2.4), no gene assigned.
- Phosphate + H+ + Cytidine ⇌ Cytosine + Ribose 1-phosphate in the cytosol. Cytidine:orthophosphate alpha-D-ribosyltransferase (EC 2.4.2.2), no gene assigned.
- dGTP + Uridine → UMP + dGDP in the cytosol. dGTP:uridine 5'-phosphotransferase (EC 2.7.1.48), no gene assigned.
- Uridine + dUTP → UMP + dUDP in the cytosol. dUTP:uridine 5'-phosphotransferase (EC 2.7.1.48), no gene assigned.
- ATP + dUMP ⇌ ADP + dUDP in the cytosol. ATP:dTMP phosphotransferase (EC 2.7.4.4, 2.7.4.9), no gene assigned.
- dGTP + Cytidine → CMP + dGDP in the cytosol. dGTP:cytidine 5'-phosphotransferase (EC 2.7.1.48), no gene assigned.
- dUTP + Cytidine → CMP + dUDP in the cytosol. dUTP:cytidine 5'-phosphotransferase (EC 2.7.1.48), no gene assigned.
- ATP + CMP ⇌ ADP + CDP in the cytosol. ATP:CMP phosphotransferase (EC 2.7.4.14), no gene assigned.
- H2O + 2 ATP + L-Glutamine + H2CO3 → 2 ADP + Phosphate + L-Glutamate + H+ + Carbamoylphosphate in the cytosol. Carbon-dioxide:L-glutamine amido-ligase (ADP-forming, (EC 6.3.5.5), no gene assigned.
- L-Aspartate + Carbamoylphosphate → Phosphate + 2 H+ + N-Carbamoyl-L-aspartate in the cytosol. Carbamoyl-phosphate:L-aspartate carbamoyltransferase (EC 2.1.3.2), no gene assigned.
- H2O + S-Dihydroorotate ⇌ H+ + N-Carbamoyl-L-aspartate in the cytosol. (S)-Dihydroorotate amidohydrolase (EC 3.5.2.3), no gene assigned.
- H2O + UppppU → UTP + UMP in the cytosol. P1,P4-Bis(5'-nucleosyl)-tetraphosphate nucleotidohydrolase (EC 3.6.1.17), no gene assigned.
- ATP + NH3 + UTP ⇌ ADP + Phosphate + CTP + 2 H+ in the cytosol. UTP:ammonia ligase(ADP-forming) (EC 6.3.4.2), no gene assigned.
- H2O + ATP + L-Glutamine + UTP → ADP + Phosphate + L-Glutamate + CTP + 2 H+ in the cytosol. UTP:ammonia ligase(ADP-forming) (EC 6.3.4.2), no gene assigned.
- UTP + trdrd → H2O + dUTP + trdox in the cytosol. Ribonucleotide reductase: UTP (EC 1.17.4.2), no gene assigned.
- H2O + dUTP → PPi + dUMP in the cytosol. dUTP nucleotidohydrolase (EC 3.6.1.19, 3.6.1.23), no gene assigned.
- H2O + dUMP → Phosphate + H+ + Deoxyuridine in the cytosol. 5'-nucleotidase (dUMP) (EC 3.1.3.5, 3.1.3.5), no gene assigned.
- ATP + Deoxyuridine → ADP + dUMP in the cytosol. ATP:deoxyuridine 5'-phosphotransferase (EC 2.7.1.21), no gene assigned.
- NADH + H+ + Orotate → NAD + S-Dihydroorotate in the cytosol. (S)-Dihydroorotate:(acceptor) oxidoreductase (EC 1.3.1.14, 1.3.99.11, 1.3.3.2), no gene assigned.
- PRPP + Orotate → PPi + Orotidylic acid in the cytosol. Orotidine-5'-phosphate:pyrophosphate phosphoribosyltransferase (EC 2.4.2.10), no gene assigned.
- ATP + dTMP ⇌ ADP + dTDP in the cytosol. ATP:dTMP phosphotransferase (EC 2.7.4.12, 2.7.4.9), no gene assigned.
- H2O + H+ + Deoxycytidine → NH3 + Deoxyuridine in the cytosol. Deoxycytidine aminohydrolase (EC 3.5.4.14, 3.5.4.5), no gene assigned.
- NADP + trdrd → NADPH + H+ + trdox in the cytosol. TRDR (EC 1.6.4.5, 1.8.1.9), no gene assigned.